NT5040 (franciscozorrilla/melanie_screen_GEMs): Putative Transporters
Organism: an organism or community that the file does not name
3 reactions.
The model file names no subsystems; reactions are grouped by the subsystem or pathway that their identifiers have in BiGG, VMH, KEGG or MetaCyc, so a group may be only a fragment of its pathway.

- 3-hydroxycinnamic acid [extracellular space] + H+ [extracellular space] ⇌ 3-hydroxycinnamic acid [cytosol] + H+ [cytosol]. 3-hydroxycinnamic acid transport via proton symport, reversible, no gene assigned.
- 3-(3-hydroxy-phenyl)propionate [extracellular space] + H+ [extracellular space] ⇌ 3-(3-hydroxy-phenyl)propionate [cytosol] + H+ [cytosol]. 3-(3-hydroxyphenyl)propionate transport via proton symport, reversible, no gene assigned.
- H+ [extracellular space] + Phenylpropanoate [extracellular space] ⇌ H+ [cytosol] + Phenylpropanoate [cytosol]. 3-phenylpropionate transport via proton symport, reversible, no gene assigned.